Lactobacillus plantarum JDM1 (Tjmoutinho/Lactobacillus): Phenylalanine metabolism
Organism: Lactiplantibacillus plantarum JDM1
3 reactions and 4 genes.
The model file names no subsystems; reactions are grouped by the subsystem or pathway that their identifiers have in BiGG, VMH, KEGG or MetaCyc, so a group may be only a fragment of its pathway.

reaction | equation | compartment | EC | gene rule | PMID
rxn01843_c: 2-phenylacetamide amidohydrolase | H2O + H+ + 2-Phenylacetamide <=> NH3 + PACT | cytosol | 3.5.1.4 | 644042_._3_._peg_._357 | -
rxn00171_c: acetaldehyde:NAD+ oxidoreductase (CoA-acetylating) | NAD + CoA + Acetaldehyde <=> NADH + Acetyl-CoA + H+ | cytosol | 1.2.1.10 | 644042_._3_._peg_._288 or 644042_._3_._peg_._2954 | -
rxn00493_c: L-Phenylalanine:2-oxoglutarate aminotransferase | 2-Oxoglutarate + L-Phenylalanine <=> L-Glutamate + Phenylpyruvate | cytosol | 2.6.1.1, 2.6.1.5, 2.6.1.57 | 644042_._3_._peg_._2069 | -

Genes: 644042_._3_._peg_._357, 644042_._3_._peg_._288, 644042_._3_._peg_._2954, 644042_._3_._peg_._2069